Glycine, serine, alanine, and threonine metabolism in Streptococcus pneumoniae GA17457
Subsystem of AGORA2 Streptococcus pneumoniae GA17457, a genome-scale metabolic model of Streptococcus pneumoniae GA17457, version 2.01. It holds 11 reactions and 9 genes.

1. aspartate kinase, irreversible (ASPKi)
   L-aspartate + ATP => 4-Phospho-L-aspartate + ADP  (cytosol)
   Genes: 760787.3.408.peg

2. aspartate-semialdehyde dehydrogenase (ASAD), EC 1.2.1.11
   L-Aspartate 4-semialdehyde + NADP+ + phosphate <=> 4-Phospho-L-aspartate + H+ + NADPH  (cytosol)
   Genes: 760787.3.1016_2.peg

3. homoserine dehydrogenase (NADH) (HSDx), EC 1.1.1.3
   L-homoserine + NAD+ <=> L-Aspartate 4-semialdehyde + H+ + NADH  (cytosol)
   Genes: 760787.3.1339.peg

4. homoserine dehydrogenase (NADPH) (HSDy), EC 1.1.1.3
   L-homoserine + NADP+ <=> L-Aspartate 4-semialdehyde + H+ + NADPH  (cytosol)
   Genes: 760787.3.1339.peg

5. homoserine kinase (HSK), EC 2.7.1.39
   ATP + L-homoserine => ADP + H+ + O-phosphonato-L-homoserine(2-)  (cytosol)
   Genes: 760787.3.1338_6.peg

6. Threonine Synthase (THRS), EC 4.2.3.1
   H2O + O-phosphonato-L-homoserine(2-) => phosphate + L-threonine  (cytosol)
   Genes: 760787.3.2077.peg

7. L-Threonine Deaminase (THRD_L), EC 4.3.1.19
   L-threonine => 2-Oxobutanoate + Ammonium  (cytosol)
   Genes: 760787.3.442_1.peg

8. 3-Phospho-D-glycerateNAD+ 2-oxidoreductase (PGCDr), EC 1.1.1.95
   3-Phospho-D-glycerate + NAD+ <=> 3-phosphonatooxypyruvate(3-) + H+ + NADH  (cytosol)

9. Phosphoserine Transaminase (PSERT), EC 2.6.1.52
   3-phosphonatooxypyruvate(3-) + L-glutamate => 2-Oxoglutarate + O-Phospho-L-serine  (cytosol)

10. Phosphoserine Phosphatase (L-Serine) (PSP_L), EC 3.1.3.3
   H2O + O-Phospho-L-serine => phosphate + L-serine  (cytosol)
   Genes: 760787.3.1131_4.peg or 760787.3.1132_4.peg

11. Glycine Hydroxymethyltransferase, Reversible (GHMT2r), EC 2.1.2.1
   L-serine + 5,6,7,8-Tetrahydrofolate <=> Glycine + H2O + 5,10-Methylenetetrahydrofolate  (cytosol)
   Genes: 760787.3.1025.peg

Genes: 760787.3.1016_2.peg, 760787.3.408.peg, 760787.3.1025.peg, 760787.3.1339.peg, 760787.3.1338_6.peg, 760787.3.1131_4.peg, 760787.3.1132_4.peg, 760787.3.442_1.peg, 760787.3.2077.peg